GFM_TBepimetabat3256_SEED_model (celawson87/reverseEcology): Lysine biosynthesis
Organism: an organism or community that the file does not name
7 reactions and 6 genes.
The model file names no subsystems; reactions are grouped by the subsystem or pathway that their identifiers have in BiGG, VMH, KEGG or MetaCyc, so a group may be only a fragment of its pathway.

1. LL-2,6-Diaminoheptanedioate 2-epimerase (rxn01974_c0), EC 5.1.1.7
   LL-2,6-Diaminopimelate <-> meso-2,6-Diaminopimelate  (cytosol_0)
   Genes: kb|g.236059.CDS.677

2. UDP-N-acetylmuramoyl-L-alanyl-D-glutamate:meso-2,6- (rxn02011_c0), EC 6.3.2.13
   ATP + UDP-N-acetylmuramoyl-L-alanyl-D-glutamate + meso-2,6-Diaminopimelate -> H+ + Phosphate + UDP-N-acetylmuramoyl-L-alanyl-D-gamma-glutamyl-meso-2-6-diaminopimelate + ADP  (cytosol_0)
   Genes: kb|g.236059.CDS.1032

3. UDP-N-acetylmuramoyl-L-alanyl-D-glutamyl-meso-2,6- (rxn03164_c0), EC 6.3.2.10
   ATP + UDP-N-acetylmuramoyl-L-alanyl-D-gamma-glutamyl-meso-2-6-diaminopimelate + Ala-Ala -> H+ + Phosphate + ADP + UDP-N-acetylmuramoyl-L-alanyl-D-glutamyl-6-carboxy-L-lysyl-D-alanyl- D-alanine  (cytosol_0)
   Genes: kb|g.236059.CDS.1623

4. meso-2,6-Diaminoheptanedioate carboxy-lyase (rxn00313_c0), EC 4.1.1.20
   H+ + meso-2,6-Diaminopimelate -> CO2 + L-Lysine  (cytosol_0)
   Genes: kb|g.236059.CDS.1318

5. N-Succinyl-L-2,6-diaminoheptanedioate:2-ocoglytarate (rxn03087_c0), EC 2.6.1.17
   N-Succinyl-L-2,6-diaminopimelate + 2-Oxoglutarate <-> L-Glutamate + N-Succinyl-L-2-amino-6-oxopimelate  (cytosol_0)
   Genes: kb|g.236059.CDS.679

6. Succinyl-CoA:2,3,4,5-tetrahydropyridine-2,6-dicarboxylate (rxn03031_c0), EC 2.3.1.117
   CoA + N-Succinyl-L-2-amino-6-oxopimelate -> Succinyl-CoA + H2O + tetrahydrodipicolinate  (cytosol_0)
   Genes: kb|g.236059.CDS.680

7. rxn03012 (rxn03012_c0), EC 3.5.99.-
   L-2-Amino-6-oxopimelate -> H+ + H2O + tetrahydrodipicolinate  (cytosol_0)
   Genes: unknown gene

Genes: kb|g.236059.CDS.1623, kb|g.236059.CDS.677, kb|g.236059.CDS.1032, kb|g.236059.CDS.1318, kb|g.236059.CDS.680, kb|g.236059.CDS.679